Path2Models BMID000000140503: Thiamine metabolism
Organism: Novosphingobium aromaticivorans (strain DSM 12444)
10 reactions and 14 genes.
The model assigns no subsystems; reactions are grouped by the KEGG pathway of their KEGG reaction, so a group may be only a fragment of its pathway. Arrows are two-way because the pipeline did not curate directions.

- L-cysteine zwitterion + [Enzyme]-cysteine ⇌ L-alanine zwitterion + [Enzyme]-S-sulfanylcysteine in the intracellular. L-cysteine:[ThiI] sulfurtransferase (EC 2.8.1.7), encoded by Saro_0199 or Saro_2797 or Saro_2798.
- 2-Methyl-4-amino-5-hydroxymethylpyrimidine diphosphate + ADP ⇌ ATP + 4-amino-2-methyl-5-phosphonatomethylpyrimidine(2-) in the intracellular. ATP:4-amino-2-methyl-5-phosphomethylpyrimidine phosphotransferase (EC 2.7.4.7), encoded by Saro_0479 or MetaCyc_GHBU_485_MONOMER.
- H(+) + ADP + 4-amino-2-methyl-5-phosphonatomethylpyrimidine(2-) ⇌ ATP + 4-amino-5-hydroxymethyl-2-methylpyrimidine in the intracellular. ATP:4-amino-5-hydroxymethyl-2-methylpyrimidine 5-phosphotransferase (EC 2.7.1.49), encoded by Saro_0479 or MetaCyc_GHBU_485_MONOMER.
- 4-amino-5-hydroxymethyl-2-methylpyrimidine ⇌ 5-amino-1-(5-phosphonato-D-ribosyl)imidazol-3-ium in the intracellular. R03472, encoded by Saro_1824.
- H(+) + 2-Methyl-4-amino-5-hydroxymethylpyrimidine diphosphate + 4-methyl-5-(2-phosphonatooxyethyl)thiazole(2-) ⇌ diphosphate(3-) + thiamine(1+) monophosphate(2-) in the intracellular. 2-methyl-4-amino-5-hydroxymethylpyrimidine-diphosphate:4-methyl-5-(2-phosphoethyl)-thiazole 2-methyl-4-aminopyridine-5-methenyltransferase (EC 2.5.1.3), encoded by Saro_0434 or Saro_1962 or MetaCyc_GHBU_439_MONOMER or MetaCyc_GHBU_1994_MONOMER.
- ATP + thiamine(1+) monophosphate(2-) ⇌ ADP + Thiamine diphosphate in the intracellular. ATP:thiamin-phosphate phosphotransferase (EC 2.7.4.16), encoded by Saro_1068 or MetaCyc_GHBU_1082_MONOMER.
- H2O + Thiamine diphosphate ⇌ H(+) + thiamine(1+) monophosphate(2-) + phosphate in the intracellular. Thiamin diphosphate phosphohydrolase (EC 3.6.1.15), encoded by Saro_1068.
- H(+) + pyruvate + D-glyceraldehyde 3-phosphate ⇌ CO(2) + 1-deoxy-D-xylulose 5-phosphate(2-) in the intracellular. 1-Deoxy-D-xylulose-5-phosphate pyruvate-lyase (carboxylating) (EC 2.2.1.7), encoded by Saro_0161 or MetaCyc_GHBU_161_MONOMER.
- H(+) + ADP + 4-methyl-5-(2-phosphonatooxyethyl)thiazole(2-) ⇌ ATP + 5-(2-hydroxyethyl)-4-methylthiazole in the intracellular. ATP:4-methyl-5-(2-hydroxyethyl)-thiazole 2-phosphotransferase (EC 2.7.1.50), encoded by MetaCyc_GHBU_1994_MONOMER.
- 2-(2-carboxy-4-methylthiazol-5-yl)ethyl phosphate ⇌ (R,Z)- 2-(2-carboxy-4-methylthiazol-5(2H)-ylidene)ethyl phosphate in the intracellular. 2-(2-carboxy-4-methylthiazol-5-yl)ethyl phosphate isomerase (EC 5.3.99.10), no gene assigned.

Genes: Saro_1068, MetaCyc_GHBU_1082_MONOMER, Saro_0199, Saro_2797, Saro_2798, Saro_1824, Saro_0479, MetaCyc_GHBU_485_MONOMER, Saro_0434, Saro_1962, MetaCyc_GHBU_439_MONOMER, MetaCyc_GHBU_1994_MONOMER, Saro_0161, MetaCyc_GHBU_161_MONOMER